One subsystem of KBase model GCF_001431725.1, a genome-scale metabolic model of Halomonas huangheensis: 7 reactions and 10 genes.
The model file names no subsystems; reactions are grouped by the subsystem or pathway that their identifiers have in BiGG, VMH, KEGG or MetaCyc, so a group may be only a fragment of its pathway.

- Glucose-1-phosphate + TTP <=> PPi + dTDPglucose in the cytosol. dTTP:alpha-D-glucose-1-phosphate thymidylyltransferase (EC 2.7.7.24), encoded by AR456_RS16595. KEGG R02328.
- dTDPglucose => H2O + dTDP-4-oxo-6-deoxy-D-glucose in the cytosol. dTDPglucose 4,6-hydro-lyase (EC 4.2.1.46), encoded by AR456_RS11345 and AR456_RS16585. KEGG R06513.
- dTDP-4-oxo-6-deoxy-D-glucose <=> dTDP-4-oxo-L-rhamnose in the cytosol. dTDP-4-dehydro-6-deoxy-D-glucose 3,5-epimerase (EC 5.1.3.13), encoded by AR456_RS16610. KEGG R06514.
- NADP + dTDP-rhamnose <=> NADPH + H+ + dTDP-4-oxo-L-rhamnose in the cytosol. dTDP-6-deoxy-L-mannose:NADP+ 4-oxidoreductase (EC 1.1.1.133), encoded by AR456_RS01910 and AR456_RS16590. KEGG R02777.
- H2O + Inositol 3-phosphate => Phosphate + L-Inositol in the cytosol. 1D-myo-Inositol 3-phosphate phosphohydrolase (EC 3.1.3.25), encoded by AR456_RS16300 and AR456_RS10480. KEGG R01187.
- NAD + L-Inositol <=> NADH + H+ + 2-Inosose in the cytosol. myo-Inositol:NAD+ 2-oxidoreductase (EC 1.1.1.18), encoded by AR456_RS06340. KEGG R01183.
- ATP + D-Glucose <=> ADP + H+ + D-glucose-6-phosphate in the cytosol. ATP:D-glucose 6-phosphotransferase (EC 2.7.1.1, 2.7.1.2), encoded by AR456_RS04490. KEGG R00299.

Genes: AR456_RS16610, AR456_RS11345, AR456_RS16585, AR456_RS06340, AR456_RS16595, AR456_RS16300, AR456_RS10480, AR456_RS04490, AR456_RS01910, AR456_RS16590

Subsystem: Streptomycin biosynthesis